Drug metabolism in Enterococcus faecalis S613
Subsystem of AGORA2 Enterococcus faecalis S613, a genome-scale metabolic model of Enterococcus faecalis S613, version 2.01. It holds 6 reactions and 8 genes.

- O2 + R788 (Fostamatinib) → CO2 + H+ + phosphate + R406 in the cytosol. Alkaline Phosphatase (Fostamatinib), encoded by 699185.3.1757.peg.
- Chloramphenicol + H+ + NADPH ⇌ H2O + NADP+ + Nitrosochloramphenicol in the cytosol. Chloramphenicol Microbiota nitroreduction, encoded by 699185.3.574.peg.
- Clonazepam + 3 H+ + 3 NADPH ⇌ 7-Aminoclonazepam + 2 H2O + 3 NADP+ in the cytosol. Clonazepam Microbiota nitroreduction, encoded by 699185.3.574.peg.
- Gemcitabine + H2O + H+ → 2,2-Difluorodeoxyuridine + Ammonium in the cytosol. Cytidine Deaminase (Gemcitabine), encoded by 699185.3.1350.peg.
- 5-Fluorocytosine + H2O + H+ → 5-Fluorouracil + Ammonium in the cytosol. Cytosine Deaminase (5-Fluorocytosine), encoded by 699185.3.37.peg or 699185.3.415.peg or 699185.3.425.peg or 699185.3.863.peg or 699185.3.864.peg.
- 3 H+ + 3 NADPH + Nitrazepam, Benzalin, Neozepam ⇌ 7-Amino Nitrozepam + 2 H2O + 3 NADP+ in the cytosol. Nitrazepam Microbiota nitroreduction, encoded by 699185.3.574.peg.